Pathway: 2-Oxocarboxylic acid metabolism - Ectothiorhodospira sp. BSL-9
KEGG pathway ebs01210
Organism: Ectothiorhodospira sp. BSL-9 (Prokaryotes > Bacteria > other Gammaproteobacteria > Ectothiorhodospira)
Projected from a reference pathway through KEGG orthologs, so not all of it need apply to this organism.
Only part of this genome's gene assignments is listed here.
Class: Pathway map

2-Oxocarboxylic acids, also called 2-oxo acids and alpha-keto acids, are the most elementary set of metabolites that includes pyruvate (2-oxopropanoate), 2-oxobutanoate, oxaloacetate (2-oxosuccinate) and 2-oxoglutarate. This diagram illustrates the architecture of chain extension and modification reaction modules for 2-oxocarboxylic acids. The chain extension module RM001 is a tricarboxylic pathway where acetyl-CoA derived carbon is used to extend the chain length by one. The chain modification modules RM002 (including RM032) and RM033, together with a reductive amination step (RC00006 or RC00036), generate basic and branched-chain amino acids, respectively. The modification module RM030 is used in the biosynthesis of glucosinolates, a class of plant secondary metabolites, for conversion to oxime followed by addition of thio-glucose moiety. Furthermore, the chain extension from 2-oxoadipate to 2-oxosuberate is followed by coenzyme B biosynthesis in methonogenic archaea.

Valine/isoleucine biosynthesis, pyruvate => valine / 2-oxobutanoate => isoleucine (module M00019, complete in this genome):
Step 1: Pyruvate => (S)-2-Acetolactate. (S)-2-Acetolactate + CO2 <=> 2 Pyruvate (R00226, EC 2.2.1.6). Catalysed by acetolactate synthase I/II/III large subunit: ECTOBSL9_0208, ECTOBSL9_1260; acetolactate synthase I/III small subunit: ECTOBSL9_0207; acetolactate synthase II small subunit: ECTOBSL9_1261.
Step 2: (S)-2-Acetolactate <=> 3-Hydroxy-3-methyl-2-oxobutanoic acid (R05071, EC 1.1.1.86). Catalysed by ketol-acid reductoisomerase: ECTOBSL9_0206.
Step 3: 3-Hydroxy-3-methyl-2-oxobutanoic acid => (R)-2,3-Dihydroxy-3-methylbutanoate. (R)-2,3-Dihydroxy-3-methylbutanoate + NADP+ <=> 3-Hydroxy-3-methyl-2-oxobutanoic acid + NADPH + H+ (R04440, EC 1.1.1.86). Catalysed by ketol-acid reductoisomerase: ECTOBSL9_0206.
* Alternative to steps 2-3: (S)-2-Acetolactate => (R)-2,3-Dihydroxy-3-methylbutanoate. (R)-2,3-Dihydroxy-3-methylbutanoate + NADP+ <=> (S)-2-Acetolactate + NADPH + H+ (R04439, EC 1.1.1.86). Catalysed by ketol-acid reductoisomerase: ECTOBSL9_0206.
Step 4: (R)-2,3-Dihydroxy-3-methylbutanoate => 3-Methyl-2-oxobutanoic acid. (R)-2,3-Dihydroxy-3-methylbutanoate <=> 3-Methyl-2-oxobutanoic acid + H2O (R04441, EC 4.2.1.9). Catalysed by dihydroxy-acid dehydratase: ECTOBSL9_0494.
Step 5: 3-Methyl-2-oxobutanoic acid <=> L-Valine. L-Valine + 2-Oxoglutarate <=> 3-Methyl-2-oxobutanoic acid + L-Glutamate (R01214, EC 2.6.1.42). Catalysed by branched-chain amino acid aminotransferase: ECTOBSL9_0480.
Step 6: New starting compound: 2-Oxobutanoate => (S)-2-Aceto-2-hydroxybutanoate. Pyruvate + 2-Oxobutanoate <=> (S)-2-Aceto-2-hydroxybutanoate + CO2 (R08648, EC 2.2.1.6). Catalysed by acetolactate synthase I/II/III large subunit: ECTOBSL9_0208, ECTOBSL9_1260; acetolactate synthase I/III small subunit: ECTOBSL9_0207; acetolactate synthase II small subunit: ECTOBSL9_1261.
Step 7: (S)-2-Aceto-2-hydroxybutanoate <=> (R)-3-Hydroxy-3-methyl-2-oxopentanoate (R05069, EC 1.1.1.86). Catalysed by ketol-acid reductoisomerase: ECTOBSL9_0206.
Step 8: (R)-3-Hydroxy-3-methyl-2-oxopentanoate => (R)-2,3-Dihydroxy-3-methylpentanoate. (R)-2,3-Dihydroxy-3-methylpentanoate + NADP+ <=> (R)-3-Hydroxy-3-methyl-2-oxopentanoate + NADPH + H+ (R05068, EC 1.1.1.86). Catalysed by ketol-acid reductoisomerase: ECTOBSL9_0206.
Step 9: (R)-2,3-Dihydroxy-3-methylpentanoate => (S)-3-Methyl-2-oxopentanoic acid. (R)-2,3-Dihydroxy-3-methylpentanoate <=> (S)-3-Methyl-2-oxopentanoic acid + H2O (R05070, EC 4.2.1.9). Catalysed by dihydroxy-acid dehydratase: ECTOBSL9_0494.
Step 10: (S)-3-Methyl-2-oxopentanoic acid <=> L-Isoleucine. L-Isoleucine + 2-Oxoglutarate <=> (S)-3-Methyl-2-oxopentanoic acid + L-Glutamate (R02199, EC 2.6.1.42). Catalysed by branched-chain amino acid aminotransferase: ECTOBSL9_0480.

Citrate cycle, first carbon oxidation, oxaloacetate => 2-oxoglutarate (module M00010, complete in this genome):
Step 1: Oxaloacetate + Acetyl-CoA => Citrate. Citrate + CoA <=> Acetyl-CoA + H2O + Oxaloacetate (R00351, EC 2.3.3.1, 2.3.3.5). Catalysed by citrate synthase: gltA (ECTOBSL9_3080); 2-methylcitrate synthase: ECTOBSL9_2086.
Step 2: Citrate => Isocitrate. Citrate <=> cis-Aconitate + H2O (R01325, EC 4.2.1.3). Catalysed by aconitate hydratase: acnA (ECTOBSL9_2702); aconitate hydratase 2 / 2-methylisocitrate dehydratase: ECTOBSL9_2701. Then: Isocitrate <=> cis-Aconitate + H2O (R01900, EC 4.2.1.3). Catalysed by aconitate hydratase: acnA; aconitate hydratase 2 / 2-methylisocitrate dehydratase: ECTOBSL9_2701. Alternatively: Citrate <=> Isocitrate (R01324, EC 4.2.1.3). Catalysed by aconitate hydratase: acnA; aconitate hydratase 2 / 2-methylisocitrate dehydratase: ECTOBSL9_2701.
Step 3: Isocitrate => 2-Oxoglutarate. Isocitrate + NADP+ <=> Oxalosuccinate + NADPH + H+ (R01899, EC 1.1.1.42). Catalysed by isocitrate dehydrogenase: ECTOBSL9_2697. Then: Oxalosuccinate <=> 2-Oxoglutarate + CO2 (R00268, EC 1.1.1.42). Catalysed by isocitrate dehydrogenase: ECTOBSL9_2697. Alternatively: Isocitrate + NADP+ <=> 2-Oxoglutarate + CO2 + NADPH + H+ (R00267, EC 1.1.1.42). Catalysed by isocitrate dehydrogenase: ECTOBSL9_2697.

Ornithine biosynthesis, glutamate => ornithine (module M00028, complete in this genome):
Step 1: L-Glutamate => N-Acetyl-L-glutamate. Acetyl-CoA + L-Glutamate <=> CoA + N-Acetyl-L-glutamate (R00259, EC 2.3.1.1). Catalysed by glutamate N-acetyltransferase / amino-acid N-acetyltransferase: argJ (ECTOBSL9_0397); amino-acid N-acetyltransferase: ECTOBSL9_0502.
Step 2: N-Acetyl-L-glutamate => N-Acetyl-L-glutamate 5-phosphate. ATP + N-Acetyl-L-glutamate <=> ADP + N-Acetyl-L-glutamate 5-phosphate (R02649, EC 2.7.2.8). Catalysed by acetylglutamate kinase: ECTOBSL9_1150.
Step 3: N-Acetyl-L-glutamate 5-phosphate => N-Acetyl-L-glutamate 5-semialdehyde. N-Acetyl-L-glutamate 5-semialdehyde + Orthophosphate + NADP+ <=> N-Acetyl-L-glutamate 5-phosphate + NADPH + H+ (R03443, EC 1.2.1.38). Catalysed by N-acetyl-gamma-glutamyl-phosphate reductase: ECTOBSL9_1762.
Step 4: N-Acetyl-L-glutamate 5-semialdehyde => N-Acetylornithine. N-Acetylornithine + 2-Oxoglutarate <=> N-Acetyl-L-glutamate 5-semialdehyde + L-Glutamate (R02283, EC 2.6.1.11). Catalysed by acetylornithine/N-succinyldiaminopimelate aminotransferase: ECTOBSL9_2143.
Step 5: N-Acetylornithine => L-Ornithine. N-Acetylornithine + H2O <=> Acetate + L-Ornithine (R00669, EC 3.5.1.16). Catalysed by acetylornithine deacetylase: ECTOBSL9_0501. Alternatively: N-Acetylornithine + L-Glutamate <=> L-Ornithine + N-Acetyl-L-glutamate (R02282, EC 2.3.1.35). Catalysed by glutamate N-acetyltransferase / amino-acid N-acetyltransferase: argJ.

Leucine biosynthesis, 2-oxoisovalerate => 2-oxoisocaproate (module M00432, complete in this genome):
Step 1: 3-Methyl-2-oxobutanoic acid + Acetyl-CoA => alpha-Isopropylmalate. alpha-Isopropylmalate + CoA <=> Acetyl-CoA + 3-Methyl-2-oxobutanoic acid + H2O (R01213, EC 2.3.3.13). Catalysed by 2-isopropylmalate synthase: ECTOBSL9_1948.
Step 2: alpha-Isopropylmalate => (2R,3S)-3-Isopropylmalate. alpha-Isopropylmalate <=> 2-Isopropylmaleate + H2O (R03968, EC 4.2.1.33). Catalysed by 3-isopropylmalate/(R)-2-methylmalate dehydratase large subunit: ECTOBSL9_2066; 3-isopropylmalate/(R)-2-methylmalate dehydratase small subunit: ECTOBSL9_2067. Then: (2R,3S)-3-Isopropylmalate <=> 2-Isopropylmaleate + H2O (R04001, EC 4.2.1.33). Catalysed by 3-isopropylmalate/(R)-2-methylmalate dehydratase large subunit: ECTOBSL9_2066; 3-isopropylmalate/(R)-2-methylmalate dehydratase small subunit: ECTOBSL9_2067.
Step 3: (2R,3S)-3-Isopropylmalate => 4-Methyl-2-oxopentanoate. (2R,3S)-3-Isopropylmalate + NAD+ <=> (2S)-2-Isopropyl-3-oxosuccinate + NADH + H+ (R04426, EC 1.1.1.85). Catalysed by 3-isopropylmalate dehydrogenase: ECTOBSL9_2068. Then: 4-Methyl-2-oxopentanoate + CO2 <=> (2S)-2-Isopropyl-3-oxosuccinate (R01652). Non-enzymatic.

Pyruvate oxidation, pyruvate => acetyl-CoA (module M00307, complete in this genome):
Step 1: Pyruvate + Thiamin diphosphate => 2-(alpha-Hydroxyethyl)thiamine diphosphate. Pyruvate + Thiamin diphosphate <=> 2-(alpha-Hydroxyethyl)thiamine diphosphate + CO2 (R00014, EC 1.2.4.1, 2.2.1.6). Catalysed by pyruvate dehydrogenase E1 component: aceE (ECTOBSL9_2153); acetolactate synthase I/II/III large subunit: ECTOBSL9_0208, ECTOBSL9_1260; acetolactate synthase I/III small subunit: ECTOBSL9_0207; acetolactate synthase II small subunit: ECTOBSL9_1261.
Step 2: 2-(alpha-Hydroxyethyl)thiamine diphosphate + Enzyme N6-(lipoyl)lysine <=> [Dihydrolipoyllysine-residue acetyltransferase] S-acetyldihydrolipoyllysine + Thiamin diphosphate (R03270, EC 1.2.4.1). Catalysed by pyruvate dehydrogenase E1 component: aceE.
Step 3: [Dihydrolipoyllysine-residue acetyltransferase] S-acetyldihydrolipoyllysine => Acetyl-CoA + Enzyme N6-(dihydrolipoyl)lysine. Acetyl-CoA + Enzyme N6-(dihydrolipoyl)lysine <=> CoA + [Dihydrolipoyllysine-residue acetyltransferase] S-acetyldihydrolipoyllysine (R02569, EC 2.3.1.12). Catalysed by pyruvate dehydrogenase E2 component (dihydrolipoyllysine-residue acetyltransferase): ECTOBSL9_2154.
* Alternative to steps 1-3: Pyruvate => Acetyl-CoA. Pyruvate + CoA + NAD+ <=> Acetyl-CoA + CO2 + NADH + H+ (R00209, EC 1.2.1.104). Catalysed by pyruvate dehydrogenase E1 component: aceE; dihydrolipoyl dehydrogenase: ECTOBSL9_0782, ECTOBSL9_1121, ECTOBSL9_1801, ECTOBSL9_2155; pyruvate dehydrogenase E2 component (dihydrolipoyllysine-residue acetyltransferase): ECTOBSL9_2154. Alternatively: 2 Reduced ferredoxin + Acetyl-CoA + CO2 + 2 H+ <=> 2 Oxidized ferredoxin + Pyruvate + CoA (R01196, EC 1.2.7.1). Catalysed by pyruvate-ferredoxin/flavodoxin oxidoreductase: ECTOBSL9_1385. Alternatively: Pyruvate + CoA + Oxidized flavodoxin <=> Acetyl-CoA + CO2 + Reduced flavodoxin (R10866, EC 1.2.8.1). Catalysed by pyruvate-ferredoxin/flavodoxin oxidoreductase: ECTOBSL9_1385.
Step 4: Enzyme N6-(dihydrolipoyl)lysine => Enzyme N6-(lipoyl)lysine. Enzyme N6-(dihydrolipoyl)lysine + NAD+ <=> Enzyme N6-(lipoyl)lysine + NADH + H+ (R07618, EC 1.8.1.4). Catalysed by dihydrolipoyl dehydrogenase: ECTOBSL9_0782, ECTOBSL9_1121, ECTOBSL9_1801, ECTOBSL9_2155.

Isoleucine biosynthesis, pyruvate => 2-oxobutanoate (module M00535, partly present):
Step 1: Pyruvate => (R)-2-Methylmalate. Reaction R07399.
Step 2: (R)-2-Methylmalate => 2-Methylmaleate. (R)-2-Methylmalate <=> 2-Methylmaleate + H2O (R03896, EC 4.2.1.35). Catalysed by 3-isopropylmalate/(R)-2-methylmalate dehydratase large subunit: ECTOBSL9_2066; 3-isopropylmalate/(R)-2-methylmalate dehydratase small subunit: ECTOBSL9_2067.
Step 3: 2-Methylmaleate => D-erythro-3-Methylmalate. 2-Methylmaleate + H2O <=> D-erythro-3-Methylmalate (R03898, EC 4.2.1.35). Catalysed by 3-isopropylmalate/(R)-2-methylmalate dehydratase large subunit: ECTOBSL9_2066; 3-isopropylmalate/(R)-2-methylmalate dehydratase small subunit: ECTOBSL9_2067.
Step 4: D-erythro-3-Methylmalate => 2-Oxobutanoate. 2-Oxobutanoate + CO2 + NADH + H+ <=> D-erythro-3-Methylmalate + NAD+ (R00994, EC 1.1.1.85). Catalysed by 3-isopropylmalate dehydrogenase: ECTOBSL9_2068.

Further reactions:
* L-Aspartate => 4-Phospho-L-aspartate. ATP + L-Aspartate <=> ADP + 4-Phospho-L-aspartate (R00480, EC 2.7.2.4). Catalysed by aspartate kinase: ECTOBSL9_2498.
* 4-Phospho-L-aspartate => L-Aspartate 4-semialdehyde. L-Aspartate 4-semialdehyde + Orthophosphate + NADP+ <=> 4-Phospho-L-aspartate + NADPH + H+ (R02291, EC 1.2.1.11). Catalysed by aspartate-semialdehyde dehydrogenase: ECTOBSL9_2069.
* Links 2-Oxoglutarate + L-Phenylalanine and L-Glutamate + Phenylpyruvate. L-Phenylalanine + 2-Oxoglutarate <=> Phenylpyruvate + L-Glutamate (R00694, EC 2.6.1.1). Catalysed by aspartate aminotransferase: ECTOBSL9_2579.
* Links 2-Oxoglutarate + L-Tyrosine and L-Glutamate + 3-(4-Hydroxyphenyl)pyruvate. L-Tyrosine + 2-Oxoglutarate <=> 3-(4-Hydroxyphenyl)pyruvate + L-Glutamate (R00734, EC 2.6.1.1). Catalysed by aspartate aminotransferase: ECTOBSL9_2579.
* 2-Oxoglutarate => Succinyl-CoA. 2-Oxoglutarate + CoA + NAD+ <=> Succinyl-CoA + CO2 + NADH + H+ (R08549, EC 1.2.1.105). Catalysed by 2-oxoglutarate dehydrogenase E1 component: sucA (ECTOBSL9_1123); dihydrolipoyl dehydrogenase: ECTOBSL9_0782, ECTOBSL9_1121, ECTOBSL9_1801, ECTOBSL9_2155; 2-oxoglutarate dehydrogenase E2 component (dihydrolipoamide succinyltransferase): ECTOBSL9_1122.
* 2-Oxoadipate => Glutaryl-CoA. 2-Oxoadipate + CoA + NAD+ <=> Glutaryl-CoA + CO2 + NADH + H+ (R01933, EC 1.2.1.-). Catalysed by dihydrolipoyl dehydrogenase: ECTOBSL9_0782, ECTOBSL9_1121, ECTOBSL9_1801, ECTOBSL9_2155; 2-oxoglutarate dehydrogenase E2 component (dihydrolipoamide succinyltransferase): ECTOBSL9_1122.
* 3-Methyl-2-oxobutanoic acid => 2-Methylpropanoyl-CoA. 3-Methyl-2-oxobutanoic acid + CoA + NAD+ <=> 2-Methylpropanoyl-CoA + CO2 + NADH + H+ (R01210, EC 1.2.1.25). Catalysed by dihydrolipoyl dehydrogenase: ECTOBSL9_0782, ECTOBSL9_1121, ECTOBSL9_1801, ECTOBSL9_2155.
* 2-Oxobutanoate <=> (S)-2-Aminobutanoate. (S)-2-Aminobutanoate + 2-Oxoglutarate <=> 2-Oxobutanoate + L-Glutamate (R10991, EC 2.6.1.42). Catalysed by branched-chain amino acid aminotransferase: ECTOBSL9_0480.
* (S)-3-Methyl-2-oxopentanoic acid => (S)-2-Methylbutanoyl-CoA. (S)-3-Methyl-2-oxopentanoic acid + CoA + NAD+ <=> (S)-2-Methylbutanoyl-CoA + CO2 + NADH + H+ (R03171, EC 1.2.1.25). Catalysed by dihydrolipoyl dehydrogenase: ECTOBSL9_0782, ECTOBSL9_1121, ECTOBSL9_1801, ECTOBSL9_2155.
* Oxaloacetate <=> L-Aspartate. L-Aspartate + 2-Oxoglutarate <=> Oxaloacetate + L-Glutamate (R00355, EC 2.6.1.1). Catalysed by aspartate aminotransferase: ECTOBSL9_2579.
* alpha-Isopropylmalate => (2R,3S)-3-Isopropylmalate. (2R,3S)-3-Isopropylmalate <=> alpha-Isopropylmalate (R10170, EC 4.2.1.33). Catalysed by 3-isopropylmalate/(R)-2-methylmalate dehydratase large subunit: ECTOBSL9_2066; 3-isopropylmalate/(R)-2-methylmalate dehydratase small subunit: ECTOBSL9_2067.
* (2R,3S)-3-Isopropylmalate => 4-Methyl-2-oxopentanoate. (2R,3S)-3-Isopropylmalate + NAD+ <=> 4-Methyl-2-oxopentanoate + CO2 + NADH + H+ (R10052, EC 1.1.1.85). Catalysed by 3-isopropylmalate dehydrogenase: ECTOBSL9_2068.
* 4-Methyl-2-oxopentanoate <=> L-Leucine. L-Leucine + 2-Oxoglutarate <=> 4-Methyl-2-oxopentanoate + L-Glutamate (R01090, EC 2.6.1.42). Catalysed by branched-chain amino acid aminotransferase: ECTOBSL9_0480.
* 4-Methyl-2-oxopentanoate => 3-Methylbutanoyl-CoA. 4-Methyl-2-oxopentanoate + CoA + NAD+ <=> 3-Methylbutanoyl-CoA + CO2 + NADH + H+ (R01651, EC 1.2.1.25). Catalysed by dihydrolipoyl dehydrogenase: ECTOBSL9_0782, ECTOBSL9_1121, ECTOBSL9_1801, ECTOBSL9_2155.
* L-Alanine <=> Pyruvate. L-Alanine + Glyoxylate <=> Pyruvate + Glycine (R00369, EC 2.6.1.44). Catalysed by alanine-glyoxylate transaminase / serine-glyoxylate transaminase / serine-pyruvate transaminase: ECTOBSL9_0064.
* 2-(2'-Methylthio)ethylmalic acid <=> 3-(2'-Methylthio)ethylmalic acid (R08620, EC 4.2.1.170). Catalysed by 3-isopropylmalate/(R)-2-methylmalate dehydratase large subunit: ECTOBSL9_2066.
* Links 2-Oxo-5-methylthiopentanoic acid and Homomethionine. 2-Oxo-5-methylthiopentanoic acid + L-Amino acid <=> Homomethionine + 2-Oxo acid (R08622, EC 2.6.1.-). Catalysed by branched-chain amino acid aminotransferase: ECTOBSL9_0480.
* 2-(3'-Methylthio)propylmalic acid <=> 3-(3'-Methylthio)propylmalic acid (R08624, EC 4.2.1.170). Catalysed by 3-isopropylmalate/(R)-2-methylmalate dehydratase large subunit: ECTOBSL9_2066.
* Links 2-Oxo-6-methylthiohexanoic acid and Dihomomethionine. 2-Oxo-6-methylthiohexanoic acid + L-Amino acid <=> Dihomomethionine + 2-Oxo acid (R08626, EC 2.6.1.-). Catalysed by branched-chain amino acid aminotransferase: ECTOBSL9_0480.
* 2-(4'-Methylthio)butylmalic acid <=> 3-(4'-Methylthio)butylmalic acid (R08628, EC 4.2.1.170). Catalysed by 3-isopropylmalate/(R)-2-methylmalate dehydratase large subunit: ECTOBSL9_2066.
* 2-(5'-Methylthio)pentylmalic acid <=> 3-(5'-Methylthio)pentylmalic acid (R08634, EC 4.2.1.170). Catalysed by 3-isopropylmalate/(R)-2-methylmalate dehydratase large subunit: ECTOBSL9_2066.
* 2-(6'-Methylthio)hexylmalic acid <=> 3-(6'-Methylthio)hexylmalic acid (R08641, EC 4.2.1.170). Catalysed by 3-isopropylmalate/(R)-2-methylmalate dehydratase large subunit: ECTOBSL9_2066.
* 2-(7'-Methylthio)heptylmalic acid <=> 3-(7'-Methylthio)heptylmalic acid (R08645, EC 4.2.1.170). Catalysed by 3-isopropylmalate/(R)-2-methylmalate dehydratase large subunit: ECTOBSL9_2066.

Modules complete in this genome:
* Valine/isoleucine biosynthesis, pyruvate => valine / 2-oxobutanoate => isoleucine (M00019)
* Ornithine biosynthesis, glutamate => ornithine (M00028)
* Citrate cycle, first carbon oxidation, oxaloacetate => 2-oxoglutarate (M00010)
* Citrate cycle, second carbon oxidation, 2-oxoglutarate => oxaloacetate (M00011)
* Leucine biosynthesis, 2-oxoisovalerate => 2-oxoisocaproate (M00432)
* Pyruvate oxidation, pyruvate => acetyl-CoA (M00307)

Related pathways:
* Citrate cycle (TCA cycle); Arginine biosynthesis; Alanine, aspartate and glutamate metabolism; Glycine, serine and threonine metabolism; Cysteine and methionine metabolism; Valine, leucine and isoleucine biosynthesis; Lysine biosynthesis; Lysine degradation; Pyruvate metabolism; Propanoate metabolism; Methane metabolism
